Fatty acid biosynthesis in an organism or community that the file does not name
Subsystem of PP2016-00593DR3_Data3Model_Photoautotrophy (Apolinario8/UC_projeto), a genome-scale metabolic model of an organism or community that the file does not name. It holds 6 reactions and 4 genes.
The model file names no subsystems; reactions are grouped by the subsystem or pathway that their identifiers have in BiGG, VMH, KEGG or MetaCyc, so a group may be only a fragment of its pathway.

reaction | equation | compartment | EC | gene rule | PMID
ACP1619ZD9DS: acyl-[acyl-carrier-protein] delta9-desaturase ((9Z)-n-C16:1) | 2 Reduced ferredoxin + 2 H+ + O2 + Palmitoyl-ACP (n-C16:0ACP) → 2 Oxidized ferredoxin + 2 H2O + cis-hexadec-9-enoyl-[acyl-carrier protein] ((9Z)-n-C16:1) | chloroplast | - | (maker_Scaffold_1751-augustus-gene-0.11) or (maker_Scaffold_1276-augustus-gene-0.38) | -
ACP1819ZD9DS: stearoyl-[acyl-carrier-protein] delta9-desaturase ((9Z)-n-C18:1) | 2 Reduced ferredoxin + 2 H+ + O2 + Octadecanoyl-ACP (n-C18:0ACP) → 2 Oxidized ferredoxin + 2 H2O + cis-octadec-9-enoyl-[acyl-carrier protein] ((9Z)-n-C18:1) | chloroplast | - | (maker_Scaffold_1751-augustus-gene-0.11) or (maker_Scaffold_1276-augustus-gene-0.38) | -
FA1819ZACPH: oleoyl-[acyl-carrier-protein] hydrolase ((9Z)-n-C18:1) | H2O + cis-octadec-9-enoyl-[acyl-carrier protein] ((9Z)-n-C18:1) → acyl carrier protein + H+ + octadecenoate (18:1(9Z)) | chloroplast | - | maker_Scaffold_329-augustus-gene-0.180 | -
BTNC: biotin carboxylase | ATP + Holo-[carboxylase] + Bicarbonate → ADP + Carboxybiotin-carboxyl-carrier protein + Phosphate | chloroplast | 6.3.4.14, 6.4.1.1 | maker_Scaffold_178-augustus-gene-0.124 | -
FA180ACPHi: fatty-acyl-ACP hydrolase (n-C18:0) | H2O + Octadecanoyl-ACP (n-C18:0ACP) → acyl carrier protein + H+ + octadecanoate (n-C18:0) | chloroplast | 3.1.2.14 | maker_Scaffold_329-augustus-gene-0.180 | -
FA181ACPHi: oleoyl-[acyl-carrier-protein] hydrolase ((11Z)-n-C18:1) | H2O + cis-octadec-11-enoyl-[acyl-carrier protein] ((11Z)-n-C18:1) → acyl carrier protein + H+ + octadecenoate (18:1(11Z)) | chloroplast | 3.1.2.14 | maker_Scaffold_329-augustus-gene-0.180 | -

Genes: maker_Scaffold_1751-augustus-gene-0.11, maker_Scaffold_1276-augustus-gene-0.38, maker_Scaffold_178-augustus-gene-0.124, maker_Scaffold_329-augustus-gene-0.180